Reduced_model_CF_WT_P2_Bio142 (LewisLabUCSD/iCHO3K): VITAMIN B6 METABOLISM
Organism: an organism or community that the file does not name
8 reactions and 5 genes.

1. hypothetical enyme, EC 3.1.3.74
   h2o + pyridoxamine 5'-phosphate => phosphate + pyridoxamine  (cytosol)
   Genes: Phospho2 or Pdxp

2. 4-Methyl-2-oxopentanoate:lipoamide oxidoreductase(decarboxylating and acceptor-2-methylpropanoylating)
   h2o + o2 + pyridoxamine => ammonium + hydrogen peroxide + pyridoxal  (cytosol)
   Genes: Pnpo

3. pyridoxal kinase, EC 2.7.1.35
   atp c10h12n5o13p3 + pyridoxal => H+ + adp c10h12n5o10p2 + pyridoxal 5'-phosphate  (cytosol)
   Genes: Pdxk or LOC100751202

4. pyridoxine 5'-phosphate oxidase
   o2 + pyridoxine 5'-phosphate <=> hydrogen peroxide + pyridoxal 5'-phosphate  (cytosol)
   Genes: Pnpo

5. pyridoxamine 5'-phosphate oxidase
   h2o + o2 + pyridoxamine 5'-phosphate <=> ammonium + hydrogen peroxide + pyridoxal 5'-phosphate  (cytosol)
   Genes: Pnpo

6. Pyridoxal 5-phosphate phosphatase, EC 3.1.3.74
   h2o + pyridoxal 5'-phosphate => phosphate + pyridoxal  (cytosol)
   Genes: Phospho2 or Pdxp

7. Pyridoxine 5-phosphate phosphatase, EC 3.1.3.74
   h2o + pyridoxine 5'-phosphate => phosphate + pyridoxine  (cytosol)
   Genes: Phospho2 or Pdxp

8. pyridoxine oxidase
   o2 + pyridoxine => hydrogen peroxide + pyridoxal  (cytosol)
   Genes: Pnpo

Genes: Phospho2, Pdxp, Pnpo, Pdxk, LOC100751202